Published model iMM904: NAD Metabolism
Organism: Saccharomyces cerevisiae S288C
4 reactions and 2 genes.
The model file names no subsystems; reactions are grouped by the subsystem or pathway that their identifiers have in BiGG, VMH, KEGG or MetaCyc, so a group may be only a fragment of its pathway.

- ATP + H + NMN -> NAD+ + Diphosphate in the mitochondria. nicotinamide nucleotide adenylyltransferase mitochondrial (EC 2.7.7.1, 2.7.7.18), encoded by NMA1.
- ATP + H + Nicotinate D ribonucleotide -> Deamino NAD + Diphosphate in the mitochondria. nicotinate nucleotide adenylyltransferase mitochondrial (EC 2.7.7.1, 2.7.7.18), encoded by NMA1.
- Phosphate + N Ribosylnicotinamide <-> H + Nicotinamide + alpha D Ribose 1 phosphate in the cytosol. purine nucleoside phosphorylase (EC 2.4.2, 2.4.2.1), no gene assigned.
- S Adenosyl L methionine + Nicotinamide -> 1 Methylnicotinamide + S Adenosyl L homocysteine in the cytosol. Nicotinamide N methyltransferase (EC 2.1.1.1), encoded by NNT1.